One subsystem of Streptococcus_thermophilus (ChildrenGutMicrobialGEMs), a genome-scale metabolic model of Streptococcus thermophilus: 18 reactions.

1. L-Aspartate:2-oxoglutarate aminotransferase, EC 2.6.1.57
   Oxaloacetate + Pretyrosine <=> L-Aspartate + Prephenate  (cytosol)

2. Prephenate hydro-lyase (decarboxylating), EC 4.2.1.51
   H+ + Prephenate => H2O + CO2 + Phenylpyruvate  (cytosol)

3. Prephenate:NADP+ oxidoreductase(decarboxylating), EC 1.3.1.13
   NADP + Prephenate => NADPH + CO2 + p-hydroxyphenylpyruvate  (cytosol)

4. Prephenate:NAD+ oxidoreductase(decarboxylating), EC 1.3.1.12
   NAD + Prephenate => NADH + CO2 + p-hydroxyphenylpyruvate  (cytosol)

5. 5-O-(1-Carboxyvinyl)-3-phosphoshikimate phosphate-lyase, EC 4.2.3.5
   5-O--1-Carboxyvinyl-3-phosphoshikimate <=> H+ + Phosphate + Chorismate  (cytosol)

6. Chorismate pyruvate-lyase (amino-accepting), EC 4.1.3.27
   NH3 + Chorismate => H+ + H2O + Pyruvate + Anthranilate  (cytosol)

7. Chorismate pyruvate-lyase (amino-accepting), EC 4.1.3.27
   L-Glutamine + Chorismate <=> H+ + L-Glutamate + Pyruvate + Anthranilate  (cytosol)

8. N-(5-Phospho-D-ribosyl)anthranilate:pyrophosphate, EC 2.4.2.18
   PPi + N-5-phosphoribosyl-anthranilate <=> PRPP + Anthranilate  (cytosol)

9. ATP:shikimate 3-phosphotransferase, EC 2.7.1.71
   ATP + Shikimate <=> ADP + 3-phosphoshikimate  (cytosol)

10. N-(5-Phospho-beta-D-ribosyl)anthranilate ketol-isomerase, EC 5.3.1.24
   N-5-phosphoribosyl-anthranilate <=> 1-(2-carboxyphenylamino)-1-deoxyribulose 5-phosphate  (cytosol)

11. 1-(2-Carboxyphenylamino)-1-deoxy-D-ribulose-5-phosphate, EC 4.1.1.48
   H+ + 1-(2-carboxyphenylamino)-1-deoxyribulose 5-phosphate <=> H2O + CO2 + Indoleglycerol phosphate  (cytosol)

12. (1S,2R)-1-C-(indol-3-yl)glycerol 3-phosphate, EC 4.1.2.8
   Indoleglycerol phosphate <=> Glyceraldehyde3-phosphate + indol  (cytosol)

13. L-Serine hydro-lyase (adding indoleglycerol-phosphate), EC 4.2.1.122
   indol + L-Serine => H2O + L-Tryptophan  (cytosol)

14. Shikimate:NADP+ 5-oxidoreductase, EC 1.1.1.25
   NADP + Shikimate <=> H+ + NADPH + 3-Dehydroshikimate  (cytosol)

15. 3-Dehydroquinate hydro-lyase, EC 4.2.1.10
   5-Dehydroquinate <=> H2O + 3-Dehydroshikimate  (cytosol)

16. Phosphoenolpyruvate:3-phosphoshikimate, EC 2.5.1.19
   H+ + Phosphate + 5-O--1-Carboxyvinyl-3-phosphoshikimate => Phosphoenolpyruvate + 3-phosphoshikimate  (cytosol)
   Genes: unknown gene

17. Phosphoenolpyruvate:D-erythrose-4-phosphate, EC 2.5.1.54
   H2O + Phosphoenolpyruvate + D-Erythrose4-phosphate <=> H+ + Phosphate + DAHP  (cytosol)

18. 2-Dehydro-3-deoxy-D-arabino-heptonate 7-phosphate phosphate-lyase, EC 4.2.3.4
   DAHP <=> H+ + Phosphate + 5-Dehydroquinate  (cytosol)

Subsystem: Phenylalanine, tyrosine and tryptophan biosynthesis